One subsystem of iJO1366_AC (Don86/mlardelli-zfin), a genome-scale metabolic model of Escherichia coli str. K-12 substr. MG1655: 12 reactions and 15 genes.

1. glucose 6-phosphate dehydrogenase, EC 1.1.1.49
   D-Glucose 6-phosphate + Nicotinamide adenine dinucleotide phosphate <-> 6-phospho-D-glucono-1,5-lactone + H+ + Nicotinamide adenine dinucleotide phosphate - reduced  (cytosol)
   Genes: zwf

2. 6-phosphogluconolactonase, EC 3.1.1.31
   6-phospho-D-glucono-1,5-lactone + H2O -> 6-Phospho-D-gluconate + H+  (cytosol)
   Genes: pgl

3. 6-phosphogluconate dehydratase, EC 4.2.1.12
   6-Phospho-D-gluconate -> 2-Dehydro-3-deoxy-D-gluconate 6-phosphate + H2O  (cytosol)
   Genes: edd

4. 2-dehydro-3-deoxy-phosphogluconate aldolase, EC 4.1.2.14
   2-Dehydro-3-deoxy-D-gluconate 6-phosphate -> Glyceraldehyde 3-phosphate + Pyruvate  (cytosol)
   Genes: eda

5. transaldolase, EC 2.2.1.2
   Glyceraldehyde 3-phosphate + Sedoheptulose 7-phosphate <-> D-Erythrose 4-phosphate + D-Fructose 6-phosphate  (cytosol)
   Genes: talA or talB

6. Sedoheptulose 1,7-bisphosphate D-glyceraldehyde-3-phosphate-lyase, EC 4.1.2.13
   Sedoheptulose 1,7-bisphosphate <-> Dihydroxyacetone phosphate + D-Erythrose 4-phosphate  (cytosol)
   Genes: fbaA

7. transketolase, EC 2.2.1.1
   D-Erythrose 4-phosphate + D-Xylulose 5-phosphate <-> D-Fructose 6-phosphate + Glyceraldehyde 3-phosphate  (cytosol)
   Genes: tktA or tktB

8. transketolase, EC 2.2.1.1
   alpha-D-Ribose 5-phosphate + D-Xylulose 5-phosphate <-> Glyceraldehyde 3-phosphate + Sedoheptulose 7-phosphate  (cytosol)
   Genes: tktA or tktB

9. phosphofructokinase (s7p), EC 2.7.1.11
   ATP + Sedoheptulose 7-phosphate -> ADP + H+ + Sedoheptulose 1,7-bisphosphate  (cytosol)
   Genes: pfkA

10. phosphogluconate dehydrogenase, EC 1.1.1.44
   6-Phospho-D-gluconate + Nicotinamide adenine dinucleotide phosphate -> CO2 + Nicotinamide adenine dinucleotide phosphate - reduced + D-Ribulose 5-phosphate  (cytosol)
   Genes: gnd

11. ribulose 5-phosphate 3-epimerase, EC 5.1.3.1
   D-Ribulose 5-phosphate <-> D-Xylulose 5-phosphate  (cytosol)
   Genes: sgcE or rpe

12. ribose-5-phosphate isomerase, EC 5.3.1.6
   alpha-D-Ribose 5-phosphate <-> D-Ribulose 5-phosphate  (cytosol)
   Genes: rpiA or rpiB

Genes: eda, edd, fbaA, zwf, gnd, pfkA, pgl, sgcE, rpe, rpiA, rpiB, talA, talB, tktA, tktB

Subsystem: Pentose Phosphate Pathway